Pathway: Biosynthesis of amino acids - Dalotia coriaria (greenhouse rove beetle)
KEGG pathway dcor01230
Organism: Dalotia coriaria (greenhouse rove beetle) (Eukaryotes > Animals > Insects > Coleoptera)
Projected from a reference pathway through KEGG orthologs, so not all of it need apply to this organism.
Only part of this genome's gene assignments is listed here.
Class: Pathway map

## Citrate cycle, first carbon oxidation, oxaloacetate => 2-oxoglutarate (module M00010, complete in this genome)
1. Oxaloacetate + Acetyl-CoA => Citrate. Citrate + CoA <=> Acetyl-CoA + H2O + Oxaloacetate (R00351, EC 2.3.3.1). Catalysed by citrate synthase: kdn (135795338).
2. Citrate => Isocitrate. Citrate <=> cis-Aconitate + H2O (R01325, EC 4.2.1.3). Catalysed by aconitate hydratase: 135796645. Then: Isocitrate <=> cis-Aconitate + H2O (R01900, EC 4.2.1.3). Catalysed by aconitate hydratase: 135796645. Alternatively: Citrate <=> Isocitrate (R01324, EC 4.2.1.3). Catalysed by aconitate hydratase: 135796645.
3. Isocitrate => 2-Oxoglutarate. Isocitrate + NADP+ <=> Oxalosuccinate + NADPH + H+ (R01899, EC 1.1.1.42). Catalysed by isocitrate dehydrogenase: Idh (135789904), 135795689. Then: Oxalosuccinate <=> 2-Oxoglutarate + CO2 (R00268, EC 1.1.1.42). Catalysed by isocitrate dehydrogenase: Idh, 135795689. Alternatively: Isocitrate + NADP+ <=> 2-Oxoglutarate + CO2 + NADPH + H+ (R00267, EC 1.1.1.42). Catalysed by isocitrate dehydrogenase: Idh, 135795689. Alternatively: Isocitrate + NAD+ <=> 2-Oxoglutarate + CO2 + NADH + H+ (R00709, EC 1.1.1.41). Catalysed by isocitrate dehydrogenase (NAD+): Idh3a (135790650), 135797094, 135802677, 135804396.

## Glycolysis, core module involving three-carbon compounds (module M00002, partly present)
1. Glycerone phosphate <=> D-Glyceraldehyde 3-phosphate. D-Glyceraldehyde 3-phosphate <=> Glycerone phosphate (R01015, EC 5.3.1.1). Catalysed by triosephosphate isomerase (TIM): Tpi (135792913).
2. D-Glyceraldehyde 3-phosphate <=> 3-Phospho-D-glyceroyl phosphate. D-Glyceraldehyde 3-phosphate + Orthophosphate + NAD+ <=> 3-Phospho-D-glyceroyl phosphate + NADH + H+ (R01061, EC 1.2.1.12). Catalysed by glyceraldehyde 3-phosphate dehydrogenase (phosphorylating): 135797551.
3. 3-Phospho-D-glyceroyl phosphate <=> 3-Phospho-D-glycerate. Reaction R01512.
4. 3-Phospho-D-glycerate <=> 2-Phospho-D-glycerate. Reaction R01518.
5. 2-Phospho-D-glycerate <=> Phosphoenolpyruvate. 2-Phospho-D-glycerate <=> Phosphoenolpyruvate + H2O (R00658, EC 4.2.1.11). Catalysed by enolase 1/2/3: Eno (135789331).
6. Phosphoenolpyruvate => Pyruvate. ATP + Pyruvate <=> ADP + Phosphoenolpyruvate (R00200, EC 2.7.1.40). Catalysed by pyruvate kinase: 135800920.

## Proline biosynthesis, glutamate => proline (module M00015, partly present)
1. L-Glutamate => L-Glutamyl 5-phosphate. ATP + L-Glutamate <=> ADP + L-Glutamyl 5-phosphate (R00239, EC 2.7.2.11). Catalysed by delta-1-pyrroline-5-carboxylate synthetase: P5CS (135791376).
2. L-Glutamyl 5-phosphate => L-Glutamate 5-semialdehyde. L-Glutamate 5-semialdehyde + Orthophosphate + NADP+ <=> L-Glutamyl 5-phosphate + NADPH + H+ (R03313, EC 1.2.1.41). Catalysed by delta-1-pyrroline-5-carboxylate synthetase: P5CS.
3. L-Glutamate 5-semialdehyde => (S)-1-Pyrroline-5-carboxylate. L-Glutamate 5-semialdehyde <=> (S)-1-Pyrroline-5-carboxylate + H2O (R03314). Non-enzymatic.
4. (S)-1-Pyrroline-5-carboxylate => L-Proline. Reaction R01251.

## Further reactions
- L-Citrulline + L-Aspartate => N-(L-Arginino)succinate. ATP + L-Citrulline + L-Aspartate <=> AMP + Diphosphate + N-(L-Arginino)succinate (R01954, EC 6.3.4.5). Catalysed by argininosuccinate synthase: Ass (135792911).
- L-Threonine => 2-Oxobutanoate. L-Threonine <=> 2-Oxobutanoate + Ammonia (R00996, EC 4.3.1.19). Catalysed by threonine dehydratase: Srr (135799371).
- L-Methionine => S-Adenosyl-L-methionine. Orthophosphate + Diphosphate + S-Adenosyl-L-methionine <=> ATP + L-Methionine + H2O (R00177, EC 2.5.1.6). Catalysed by S-adenosylmethionine synthetase: Sam-S (135790253).
- D-Fructose 1,6-bisphosphate <=> D-Glyceraldehyde 3-phosphate. D-Fructose 1,6-bisphosphate <=> Glycerone phosphate + D-Glyceraldehyde 3-phosphate (R01068, EC 4.1.2.13). Catalysed by fructose-bisphosphate aldolase, class I: 135803491.
- L-Serine + L-Homocysteine => L-Cystathionine. L-Serine + L-Homocysteine <=> L-Cystathionine + H2O (R01290, EC 4.2.1.22). Catalysed by cystathionine beta-synthase: Cbs (135799221).
- D-Ribose 5-phosphate => 5-Phospho-alpha-D-ribose 1-diphosphate. ATP + D-Ribose 5-phosphate <=> AMP + 5-Phospho-alpha-D-ribose 1-diphosphate (R01049, EC 2.7.6.1). Catalysed by ribose-phosphate pyrophosphokinase: Prps (135794442).
- Pyruvate => Oxaloacetate. ATP + Pyruvate + HCO3- <=> ADP + Orthophosphate + Oxaloacetate (R00344, EC 6.4.1.1). Catalysed by pyruvate carboxylase: PCB (135792370).
- L-Glutamate => L-Glutamine. ATP + L-Glutamate + Ammonia <=> ADP + Orthophosphate + L-Glutamine (R00253, EC 6.3.1.2). Catalysed by glutamine synthetase: Gs2 (135794448).
- Glycine <=> L-Serine. 5,10-Methylenetetrahydrofolate + Glycine + H2O <=> Tetrahydrofolate + L-Serine (R00945, EC 2.1.2.1). Catalysed by glycine hydroxymethyltransferase: Shmt (135791686).
- L-Serine => Pyruvate. L-Serine <=> Pyruvate + Ammonia (R00220, EC 4.3.1.19). Catalysed by threonine dehydratase: Srr.

## Other genes on the map
- 135796622: uncharacterized protein LOC135796622 [K00264; EC 1.4.1.14]

## Modules complete in this genome
- Citrate cycle, first carbon oxidation, oxaloacetate => 2-oxoglutarate (M00010)
- PRPP biosynthesis, ribose-5P => PRPP (M00005)
